A KEGG organism pathway
Organism: Desulfitobacterium nosdiversum (Prokaryotes > Bacteria > Clostridia > Desulfitobacterium)
Derived from the reference map by orthology, which does not show that the pathway is active here.
Only part of this genome's gene assignments is listed here.

Reaction sequence 1 (genes listed for only part of it):
Step 1: IMP <=> N6-(1,2-Dicarboxyethyl)-AMP. Reaction R01135.
Step 2: N6-(1,2-Dicarboxyethyl)-AMP <=> AMP. N6-(1,2-Dicarboxyethyl)-AMP <=> Fumarate + AMP (R01083, EC 4.3.2.2). Catalysed by adenylosuccinate lyase: purB (ACHOLT_18260).
Step 3: AMP => ADP. Reaction R00127 or R00333.
Step 4: ADP <=> ATP. ATP + NDP <=> ADP + Nucleoside triphosphate (R00331, EC 2.7.4.6). Catalysed by nucleoside-diphosphate kinase: ndk (ACHOLT_03380).

Reaction sequence 2 (genes listed for only part of it):
Step 1: ADP <=> dADP. Reaction R02017.
Step 2: dADP <=> dATP. ATP + dADP <=> ADP + dATP (R01137, EC 2.7.4.6). Catalysed by nucleoside-diphosphate kinase: ndk.
Step 3: New starting compound: GDP <=> dGDP. Reaction R02019.
Step 4: dGDP <=> dGTP. ATP + dGDP <=> ADP + dGTP (R01857, EC 2.7.4.6). Catalysed by nucleoside-diphosphate kinase: ndk.
Step 5: New starting compound: CDP <=> dCDP. Reaction R02024.
Step 6: dCDP <=> dCTP. ATP + dCDP <=> ADP + dCTP (R02326, EC 2.7.4.6). Catalysed by nucleoside-diphosphate kinase: ndk.
Step 7: New starting compound: UDP <=> dUDP. Reaction R02018.
Step 8: dUDP <=> dUTP. ATP + dUDP <=> ADP + dUTP (R02331, EC 2.7.4.6). Catalysed by nucleoside-diphosphate kinase: ndk.

Reaction sequence 3 (genes listed for only part of it):
Step 1: IMP <=> Xanthosine 5'-phosphate. Reaction R01130.
Step 2: Xanthosine 5'-phosphate <=> GMP. ATP + Xanthosine 5'-phosphate + Ammonia <=> AMP + Diphosphate + GMP (R01230, EC 6.3.5.2). Catalysed by GMP synthase (glutamine-hydrolysing): guaA (ACHOLT_18335). Alternatively: ATP + Xanthosine 5'-phosphate + L-Glutamine + H2O <=> AMP + Diphosphate + GMP + L-Glutamate (R01231, EC 6.3.5.2). Catalysed by GMP synthase (glutamine-hydrolysing): guaA.
Step 3: GMP <=> GDP. Reaction R00332.
Step 4: GDP <=> GTP. ATP + GDP <=> ADP + GTP (R00330, EC 2.7.4.6). Catalysed by nucleoside-diphosphate kinase: ndk.

Reaction sequence 4 (genes listed for only part of it):
Step 1: UMP <=> UDP. ATP + UMP <=> ADP + UDP (R00158, EC 2.7.4.22). Catalysed by uridylate kinase: pyrH (ACHOLT_08905).
Step 2: UDP <=> UTP. ATP + UDP <=> ADP + UTP (R00156, EC 2.7.4.6). Catalysed by nucleoside-diphosphate kinase: ndk.
Step 3: UTP <=> CTP. Reaction R00571 or R00573.
Step 4: CTP <=> CDP. ATP + CDP <=> ADP + CTP (R00570, EC 2.7.4.6). Catalysed by nucleoside-diphosphate kinase: ndk.

Reaction sequence 5 (genes listed for only part of it):
Step 1: L-Arginine <=> Agmatine. Reaction R00566.
Step 2: Agmatine <=> Putrescine. Agmatine + H2O <=> Putrescine + Urea (R01157, EC 3.5.3.11). Catalysed by agmatinase: speB (ACHOLT_03240).
Step 3: New starting compound: S-Adenosyl-L-methionine <=> S-Adenosylmethioninamine. S-Adenosyl-L-methionine + H+ <=> S-Adenosylmethioninamine + CO2 (R00178, EC 4.1.1.50). Catalysed by S-adenosylmethionine decarboxylase: speD (ACHOLT_10925), speD (ACHOLT_12745).
Step 4: S-Adenosylmethioninamine + Putrescine <=> Spermidine. S-Adenosylmethioninamine + Putrescine <=> 5'-Methylthioadenosine + Spermidine (R01920, EC 2.5.1.16). Catalysed by spermidine synthase: speE (ACHOLT_03195).

Reaction sequence 6 (genes listed for only part of it):
Step 1: Carbamoyl phosphate + L-Ornithine <=> L-Citrulline. Carbamoyl phosphate + L-Ornithine <=> Orthophosphate + L-Citrulline (R01398, EC 2.1.3.3). Catalysed by ornithine carbamoyltransferase: argF (ACHOLT_01480).
Step 2: L-Citrulline + L-Aspartate <=> N-(L-Arginino)succinate. Reaction R01954.
Step 3: N-(L-Arginino)succinate <=> L-Arginine + Fumarate. N-(L-Arginino)succinate <=> Fumarate + L-Arginine (R01086, EC 4.3.2.1). Catalysed by argininosuccinate lyase: argH (ACHOLT_01470).

Reaction sequence 7 (genes listed for only part of it):
Step 1: Siroheme <=> 12,18-Didecarboxysiroheme. Reaction R12000.
Step 2: 12,18-Didecarboxysiroheme <=> Fe-coproporphyrin III (R12001). Catalysed by Fe-coproporphyrin III synthase: nirJ1 (ACHOLT_10995).
Step 3: Fe-coproporphyrin III <=> Heme. Fe-coproporphyrin III + 2 S-Adenosyl-L-methionine <=> Heme + 2 CO2 + 2 5'-Deoxyadenosine + 2 L-Methionine (R12002, EC 1.3.98.6). Catalysed by AdoMet-dependent heme synthase: nirJ2 (ACHOLT_11005).

Further reactions:
Acetyl-[acyl-carrier protein] + Malonyl-[acyl-carrier protein] <=> Acetoacetyl-[acp]. Acetyl-[acyl-carrier protein] + Malonyl-[acyl-carrier protein] <=> Acetoacetyl-[acp] + CO2 + Acyl-carrier protein (R04355, EC 2.3.1.179). Catalysed by 3-oxoacyl-[acyl-carrier-protein] synthase II: fabF (ACHOLT_08480).
Butyryl-[acp] + Malonyl-[acyl-carrier protein] <=> 3-Oxohexanoyl-[acp]. Butyryl-[acp] + Malonyl-[acyl-carrier protein] <=> 3-Oxohexanoyl-[acp] + CO2 + Acyl-carrier protein (R04952, EC 2.3.1.179). Catalysed by 3-oxoacyl-[acyl-carrier-protein] synthase II: fabF.
Hexanoyl-[acp] + Malonyl-[acyl-carrier protein] <=> 3-Oxooctanoyl-[acp]. Hexanoyl-[acp] + Malonyl-[acyl-carrier protein] <=> 3-Oxooctanoyl-[acp] + CO2 + Acyl-carrier protein (R04957, EC 2.3.1.179). Catalysed by 3-oxoacyl-[acyl-carrier-protein] synthase II: fabF.
Octanoyl-[acp] + Malonyl-[acyl-carrier protein] <=> 3-Oxodecanoyl-[acp]. Octanoyl-[acp] + Malonyl-[acyl-carrier protein] <=> 3-Oxodecanoyl-[acp] + CO2 + Acyl-carrier protein (R04960, EC 2.3.1.179). Catalysed by 3-oxoacyl-[acyl-carrier-protein] synthase II: fabF.
Decanoyl-[acp] + Malonyl-[acyl-carrier protein] <=> 3-Oxododecanoyl-[acp]. Decanoyl-[acp] + Malonyl-[acyl-carrier protein] <=> 3-Oxododecanoyl-[acp] + CO2 + Acyl-carrier protein (R04963, EC 2.3.1.179). Catalysed by 3-oxoacyl-[acyl-carrier-protein] synthase II: fabF.
Dodecanoyl-[acyl-carrier protein] + Malonyl-[acyl-carrier protein] <=> 3-Oxotetradecanoyl-[acp]. Dodecanoyl-[acyl-carrier protein] + Malonyl-[acyl-carrier protein] <=> 3-Oxotetradecanoyl-[acp] + CO2 + Acyl-carrier protein (R04726, EC 2.3.1.179). Catalysed by 3-oxoacyl-[acyl-carrier-protein] synthase II: fabF.
Tetradecanoyl-[acp] + Malonyl-[acyl-carrier protein] <=> 3-Oxohexadecanoyl-[acp]. Tetradecanoyl-[acp] + Malonyl-[acyl-carrier protein] <=> 3-Oxohexadecanoyl-[acp] + CO2 + Acyl-carrier protein (R04968, EC 2.3.1.179). Catalysed by 3-oxoacyl-[acyl-carrier-protein] synthase II: fabF.
Acetyl-CoA <=> Malonyl-CoA. ATP + Acetyl-CoA + HCO3- <=> ADP + Orthophosphate + Malonyl-CoA (R00742, EC 6.4.1.2). Catalysed by acetyl-CoA carboxylase, biotin carboxylase subunit: accC (ACHOLT_09890).
Acetyl-CoA <=> Pyruvate. 2 Reduced ferredoxin + Acetyl-CoA + CO2 + 2 H+ <=> 2 Oxidized ferredoxin + Pyruvate + CoA (R01196, EC 1.2.7.1). Catalysed by pyruvate-ferredoxin/flavodoxin oxidoreductase: nifJ (ACHOLT_03635), nifJ (ACHOLT_06300).
Acetyl-CoA <=> Pyruvate. Pyruvate + CoA + Oxidized flavodoxin <=> Acetyl-CoA + CO2 + Reduced flavodoxin (R10866, EC 1.2.8.1). Catalysed by pyruvate-ferredoxin/flavodoxin oxidoreductase: nifJ.
Pyruvate <=> Phosphoenolpyruvate. ATP + Pyruvate + Orthophosphate <=> AMP + Phosphoenolpyruvate + Diphosphate (R00206, EC 2.7.9.1). Catalysed by pyruvate, orthophosphate dikinase: ppdK (ACHOLT_07130).
2-Oxoglutarate + Acetyl-CoA <=> (R)-2-Hydroxybutane-1,2,4-tricarboxylate. Acetyl-CoA + H2O + 2-Oxoglutarate <=> (R)-2-Hydroxybutane-1,2,4-tricarboxylate + CoA (R00271, EC 2.3.3.14). Catalysed by homocitrate synthase NifV: nifV (ACHOLT_17935).
D-Glyceraldehyde 3-phosphate <=> Glycerone phosphate (R01015, EC 5.3.1.1). Catalysed by triosephosphate isomerase (TIM): tpiA (ACHOLT_04585).
D-Fructose 1,6-bisphosphate <=> D-Fructose 6-phosphate. D-Fructose 1,6-bisphosphate + H2O <=> D-Fructose 6-phosphate + Orthophosphate (R00762, EC 3.1.3.11). Catalysed by fructose-1,6-bisphosphatase II: glpX (ACHOLT_04085).
L-Methionine <=> S-Adenosyl-L-methionine. Orthophosphate + Diphosphate + S-Adenosyl-L-methionine <=> ATP + L-Methionine + H2O (R00177, EC 2.5.1.6). Catalysed by S-adenosylmethionine synthetase: metK (ACHOLT_08190).
S-Methyl-5-thio-D-ribose 1-phosphate <=> S-Methyl-5-thio-D-ribulose 1-phosphate (R04420, EC 5.3.1.23). Catalysed by methylthioribose-1-phosphate isomerase: mtnA (ACHOLT_08505).
Uroporphyrinogen III <=> Precorrin 2. 2 S-Adenosyl-L-methionine + Uroporphyrinogen III <=> 2 S-Adenosyl-L-homocysteine + Precorrin 2 (R03194, EC 2.1.1.107). Catalysed by uroporphyrinogen III methyltransferase / synthase: cobA (ACHOLT_10990).
2-(Formamido)-N1-(5'-phosphoribosyl)acetamidine <=> Aminoimidazole ribotide. ATP + 2-(Formamido)-N1-(5'-phosphoribosyl)acetamidine <=> ADP + Orthophosphate + Aminoimidazole ribotide (R04208, EC 6.3.3.1). Catalysed by phosphoribosylformylglycinamidine cyclo-ligase: purM (ACHOLT_18245).
1-(5'-Phosphoribosyl)-5-amino-4-(N-succinocarboxamide)-imidazole <=> 1-(5'-Phosphoribosyl)-5-amino-4-imidazolecarboxamide. 1-(5'-Phosphoribosyl)-5-amino-4-(N-succinocarboxamide)-imidazole <=> Fumarate + 1-(5'-Phosphoribosyl)-5-amino-4-imidazolecarboxamide (R04559, EC 4.3.2.2). Catalysed by adenylosuccinate lyase: purB.
Pyruvate <=> (S)-2-Acetolactate. (S)-2-Acetolactate + CO2 <=> 2 Pyruvate (R00226, EC 2.2.1.6). Catalysed by acetolactate synthase I/III small subunit: ilvN (ACHOLT_09335), ilvN (ACHOLT_15650).
2-Oxobutanoate <=> (S)-2-Aceto-2-hydroxybutanoate. Pyruvate + 2-Oxobutanoate <=> (S)-2-Aceto-2-hydroxybutanoate + CO2 (R08648, EC 2.2.1.6). Catalysed by acetolactate synthase I/III small subunit: ilvN.
L-Glutamate <=> L-Glutamyl-tRNA(Glu). tRNA(Glu) + L-Glutamate + ATP <=> L-Glutamyl-tRNA(Glu) + Diphosphate + AMP (R05578, EC 6.1.1.24). Catalysed by nondiscriminating glutamyl-tRNA synthetase: gltX (ACHOLT_02020).
Hydroxymethylbilane <=> Uroporphyrinogen III. Hydroxymethylbilane <=> Uroporphyrinogen III + H2O (R03165, EC 4.2.1.75). Catalysed by uroporphyrinogen III methyltransferase / synthase: cobA.
Glycine <=> Ammonia. Glycine + Tetrahydrofolate + NAD+ <=> 5,10-Methylenetetrahydrofolate + Ammonia + CO2 + NADH + H+ (R01221, EC 1.4.1.27). Catalysed by glycine cleavage system T protein (aminomethyltransferase): gcvT (ACHOLT_08020).
Malonyl-[acp] methyl ester <=> 3-Ketoglutaryl-[acp] methyl ester. Malonyl-[acp] methyl ester + Malonyl-[acyl-carrier protein] <=> 3-Ketoglutaryl-[acp] methyl ester + CO2 + Acyl-carrier protein (R10115, EC 2.3.1.179). Catalysed by 3-oxoacyl-[acyl-carrier-protein] synthase II: fabF.
Glutaryl-[acp] methyl ester <=> 3-Ketopimeloyl-[acp] methyl ester. Glutaryl-[acp] methyl ester + Malonyl-[acyl-carrier protein] <=> 3-Ketopimeloyl-[acp] methyl ester + CO2 + Acyl-carrier protein (R10119, EC 2.3.1.179). Catalysed by 3-oxoacyl-[acyl-carrier-protein] synthase II: fabF.
L-Aspartate <=> 4-Phospho-L-aspartate. ATP + L-Aspartate <=> ADP + 4-Phospho-L-aspartate (R00480, EC 2.7.2.4). Catalysed by aspartate kinase: dapG (ACHOLT_09055).
(2S,4S)-4-Hydroxy-2,3,4,5-tetrahydrodipicolinate <=> 2,3,4,5-Tetrahydrodipicolinate. 2,3,4,5-Tetrahydrodipicolinate + NAD+ + H2O <=> (2S,4S)-4-Hydroxy-2,3,4,5-tetrahydrodipicolinate + NADH + H+ (R04198, EC 1.17.1.8). Catalysed by 4-hydroxy-tetrahydrodipicolinate reductase: dapB (ACHOLT_09035).
(2S,4S)-4-Hydroxy-2,3,4,5-tetrahydrodipicolinate <=> 2,3,4,5-Tetrahydrodipicolinate. 2,3,4,5-Tetrahydrodipicolinate + NADP+ + H2O <=> (2S,4S)-4-Hydroxy-2,3,4,5-tetrahydrodipicolinate + NADPH + H+ (R04199, EC 1.17.1.8). Catalysed by 4-hydroxy-tetrahydrodipicolinate reductase: dapB.
2-C-Methyl-D-erythritol 2,4-cyclodiphosphate <=> 1-Hydroxy-2-methyl-2-butenyl 4-diphosphate. 2-C-Methyl-D-erythritol 2,4-cyclodiphosphate + 2 Reduced ferredoxin <=> 1-Hydroxy-2-methyl-2-butenyl 4-diphosphate + H2O + 2 Oxidized ferredoxin (R08689, EC 1.17.7.1). Catalysed by (E)-4-hydroxy-3-methylbut-2-enyl-diphosphate synthase: ispG (ACHOLT_08940).
2-C-Methyl-D-erythritol 2,4-cyclodiphosphate <=> 1-Hydroxy-2-methyl-2-butenyl 4-diphosphate. 1-Hydroxy-2-methyl-2-butenyl 4-diphosphate + H2O + Oxidized flavodoxin <=> 2-C-Methyl-D-erythritol 2,4-cyclodiphosphate + Reduced flavodoxin (R10859, EC 1.17.7.3). Catalysed by (E)-4-hydroxy-3-methylbut-2-enyl-diphosphate synthase: ispG.
N-Acetyl-L-glutamate <=> N-Acetyl-L-glutamate 5-phosphate. ATP + N-Acetyl-L-glutamate <=> ADP + N-Acetyl-L-glutamate 5-phosphate (R02649, EC 2.7.2.8). Catalysed by acetylglutamate kinase: argB (ACHOLT_01555).
Anthraniloyl-CoA <=> 2-Methylquinolin-4-ol. Anthraniloyl-CoA + 2 Malonyl-CoA <=> 2-Methylquinolin-4-ol + 3 CO2 + 3 CoA (R12049, EC 2.3.1.-). Catalysed by acyl carrier protein: acpP (ACHOLT_08470).
Nitrogen <=> Ammonia. 16 ATP + Nitrogen + 8 Reduced ferredoxin + 8 H+ + 16 H2O <=> 16 Orthophosphate + 16 ADP + 8 Oxidized ferredoxin + 2 Ammonia + Hydrogen (R05185, EC 1.18.6.1). Catalysed by nitrogenase iron protein NifH: nifH (ACHOLT_00075), nifH (ACHOLT_16155).
2-Dehydro-3-deoxy-D-arabino-heptonate 7-phosphate <=> 3-Dehydroquinate. 2-Dehydro-3-deoxy-D-arabino-heptonate 7-phosphate <=> 3-Dehydroquinate + Orthophosphate (R03083, EC 4.2.3.4). Catalysed by 3-dehydroquinate synthase: aroB (ACHOLT_09750).
Acetyl phosphate <=> Acetyl-CoA. Acetyl-CoA + Orthophosphate <=> CoA + Acetyl phosphate (R00230, EC 2.3.1.8). Catalysed by putative phosphotransacetylase: ACHOLT_19620.
CO2 <=> CO. CO + H2O + 2 Oxidized ferredoxin <=> CO2 + 2 Reduced ferredoxin + 2 H+ (R07157, EC 1.2.7.4). Catalysed by anaerobic carbon-monoxide dehydrogenase catalytic subunit: cooS (ACHOLT_13725), cooS (ACHOLT_19335).
2-Oxo-3-hydroxy-4-phosphobutanoate <=> O-Phospho-4-hydroxy-L-threonine. O-Phospho-4-hydroxy-L-threonine + 2-Oxoglutarate <=> 2-Oxo-3-hydroxy-4-phosphobutanoate + L-Glutamate (R05085, EC 2.6.1.52). Catalysed by phosphoserine aminotransferase: serC (ACHOLT_05195).
L-Glutamine <=> Carbamoyl phosphate. 2 ATP + L-Glutamine + HCO3- + H2O <=> 2 ADP + Orthophosphate + L-Glutamate + Carbamoyl phosphate (R00575, EC 6.3.5.5). Catalysed by carbamoyl-phosphate synthase large subunit: carB (ACHOLT_01540).
Orotate + 5-Phospho-alpha-D-ribose 1-diphosphate <=> Orotidine 5'-phosphate. Orotidine 5'-phosphate + Diphosphate <=> Orotate + 5-Phospho-alpha-D-ribose 1-diphosphate (R01870, EC 2.4.2.10). Catalysed by orotate phosphoribosyltransferase: pyrE (ACHOLT_08125).
L-Threonine <=> 2-Oxobutanoate. L-Threonine <=> 2-Oxobutanoate + Ammonia (R00996, EC 4.3.1.19). Catalysed by threonine dehydratase: ilvA (ACHOLT_20285).
dUMP <=> dTMP. 5,10-Methylenetetrahydrofolate + dUMP + NADPH + H+ <=> Tetrahydrofolate + dTMP + NADP+ (R06613, EC 2.1.1.148). Catalysed by thymidylate synthase (FAD): thyX (ACHOLT_01995).
dTDP <=> dTTP. ATP + dTDP <=> ADP + dTTP (R02093, EC 2.7.4.6). Catalysed by nucleoside-diphosphate kinase: ndk.
D-Fructose 6-phosphate <=> D-Glucosamine 6-phosphate. L-Glutamine + D-Fructose 6-phosphate <=> L-Glutamate + D-Glucosamine 6-phosphate (R00768, EC 2.6.1.16). Catalysed by glutamine---fructose-6-phosphate transaminase (isomerizing): glmS (ACHOLT_01005).
UDP-N-acetyl-alpha-D-glucosamine <=> UDP-N-acetyl-3-(1-carboxyvinyl)-D-glucosamine. Phosphoenolpyruvate + UDP-N-acetyl-alpha-D-glucosamine <=> UDP-N-acetyl-3-(1-carboxyvinyl)-D-glucosamine + Orthophosphate (R00660, EC 2.5.1.7). Catalysed by UDP-N-acetylglucosamine 1-carboxyvinyltransferase: murA (ACHOLT_04215), murA (ACHOLT_07915).
L-Aspartate <=> beta-Alanine. L-Aspartate <=> beta-Alanine + CO2 (R00489, EC 4.1.1.11). Catalysed by aspartate 1-decarboxylase: panD (ACHOLT_03330).
GTP <=> (8S)-3',8-Cyclo-7,8-dihydroguanosine 5'-triphosphate. GTP + S-Adenosyl-L-methionine + Reduced acceptor <=> (8S)-3',8-Cyclo-7,8-dihydroguanosine 5'-triphosphate + 5'-Deoxyadenosine + L-Methionine + Acceptor (R09394, EC 4.1.99.22). Catalysed by GTP 3',8-cyclase: moaA (ACHOLT_02835).
(8S)-3',8-Cyclo-7,8-dihydroguanosine 5'-triphosphate <=> Precursor Z. (8S)-3',8-Cyclo-7,8-dihydroguanosine 5'-triphosphate + H2O <=> Precursor Z + Diphosphate (R11372, EC 4.6.1.17). Catalysed by cyclic pyranopterin monophosphate synthase: moaC (ACHOLT_18395).
L-Serine <=> Pyruvate. L-Serine <=> Pyruvate + Ammonia (R00220, EC 4.3.1.19). Catalysed by threonine dehydratase: ilvA.
Sulfate <=> Adenylyl sulfate. ATP + Sulfate <=> Diphosphate + Adenylyl sulfate (R00529, EC 2.7.7.4). Catalysed by sulfate adenylyltransferase subunit 2: cysD (ACHOLT_13110).
[Protein]-S8-aminomethyldihydrolipoyllysine + Tetrahydrofolate <=> Dihydrolipoylprotein + 5,10-Methylenetetrahydrofolate + Ammonia (R04125, EC 2.1.2.10). Catalysed by glycine cleavage system T protein (aminomethyltransferase): gcvT.
UDP-alpha-D-galactose <=> UDP-glucose. UDP-glucose <=> UDP-alpha-D-galactose (R00291, EC 5.1.3.2). Catalysed by UDP-glucose 4-epimerase: galE (ACHOLT_12490).
3-Phosphonooxypyruvate <=> O-Phospho-L-serine. O-Phospho-L-serine + 2-Oxoglutarate <=> 3-Phosphonooxypyruvate + L-Glutamate (R04173, EC 2.6.1.52). Catalysed by phosphoserine aminotransferase: serC.
Ubiquinone + NADH + H+ => Ubiquinol + NAD+. Ubiquinone + NADH + H+ + 4 H+ <=> Ubiquinol + NAD+ + 4 H+ (R11945, EC 7.1.1.2). Catalysed by NADH-quinone oxidoreductase subunit H: nuoH (ACHOLT_08605); NADH-quinone oxidoreductase subunit L: nuoL (ACHOLT_08625).
D-Ribose 5-phosphate + D-Glyceraldehyde 3-phosphate + L-Glutamine <=> Pyridoxal phosphate. D-Ribose 5-phosphate + D-Glyceraldehyde 3-phosphate + L-Glutamine <=> Pyridoxal phosphate + L-Glutamate + 3 H2O + Orthophosphate (R10089, EC 4.3.3.6). Catalysed by pyridoxal 5'-phosphate synthase pdxS subunit: pdxS (ACHOLT_00665), pdxS (ACHOLT_03710).
Malonyl-[acyl-carrier protein] + Hexadecanoyl-[acp] <=> 3-Oxostearoyl-[acp]. Hexadecanoyl-[acp] + Malonyl-[acyl-carrier protein] <=> 3-Oxostearoyl-[acp] + Acyl-carrier protein + CO2 (R07762, EC 2.3.1.179). Catalysed by 3-oxoacyl-[acyl-carrier-protein] synthase II: fabF.
Propanoyl-CoA <=> Propanoyl phosphate. Propanoyl-CoA + Orthophosphate <=> Propanoyl phosphate + CoA (R00921, EC 2.3.1.8). Catalysed by putative phosphotransacetylase: ACHOLT_19620.
Fumarate <=> L-Aspartate. L-Aspartate <=> Fumarate + Ammonia (R00490, EC 4.3.1.1). Catalysed by aspartate ammonia-lyase: aspA (ACHOLT_06545).
L-Glutamate <=> L-Glutamine. L-Glutamine + H2O <=> L-Glutamate + Ammonia (R00256, EC 6.3.5.5). Catalysed by carbamoyl-phosphate synthase large subunit: carB.
Ammonia <=> Hydroxylamine. Ammonia + NAD+ + H2O <=> Hydroxylamine + NADH + H+ (R00143, EC 1.7.99.1). Catalysed by hydroxylamine reductase: hcp (ACHOLT_05360).
Guanine <=> GMP. GMP + Diphosphate <=> Guanine + 5-Phospho-alpha-D-ribose 1-diphosphate (R01229, EC 2.4.2.8). Catalysed by hypoxanthine phosphoribosyltransferase: hpt (ACHOLT_18340).
Xanthine <=> Xanthosine 5'-phosphate. Xanthosine 5'-phosphate + Diphosphate <=> Xanthine + 5-Phospho-alpha-D-ribose 1-diphosphate (R02142, EC 2.4.2.8). Catalysed by hypoxanthine phosphoribosyltransferase: hpt.
IMP <=> Hypoxanthine. IMP + Diphosphate <=> Hypoxanthine + 5-Phospho-alpha-D-ribose 1-diphosphate (R01132, EC 2.4.2.8). Catalysed by hypoxanthine phosphoribosyltransferase: hpt.
UMP <=> Uracil. UMP + Diphosphate <=> Uracil + 5-Phospho-alpha-D-ribose 1-diphosphate (R00966, EC 2.4.2.9). Catalysed by uracil phosphoribosyltransferase: upp (ACHOLT_04145); pyrimidine operon attenuation protein / uracil phosphoribosyltransferase: pyrR (ACHOLT_08085).
ITP <=> IDP. ATP + IDP <=> ADP + ITP (R00722, EC 2.7.4.6). Catalysed by nucleoside-diphosphate kinase: ndk.
Carbamate <=> Carbamoyl phosphate. ATP + Carbamate <=> ADP + Carbamoyl phosphate (R01395, EC 6.3.5.5). Catalysed by carbamoyl-phosphate synthase large subunit: carB.
Hydrogen selenide <=> Selenophosphoric acid. ATP + Hydrogen selenide + H2O <=> AMP + Selenophosphoric acid + Orthophosphate (R03595, EC 2.7.9.3). Catalysed by selenide, water dikinase: selD (ACHOLT_19010).
Glutaminyl-tRNA <=> L-Glutamyl-tRNA(Gln). Glutaminyl-tRNA + L-Glutamate + Orthophosphate + ADP <=> L-Glutamyl-tRNA(Gln) + L-Glutamine + ATP + H2O (R03905, EC 6.3.5.7). Catalysed by aspartyl-tRNA(Asn)/glutamyl-tRNA(Gln) amidotransferase subunit B: gatB (ACHOLT_17940); aspartyl-tRNA(Asn)/glutamyl-tRNA(Gln) amidotransferase subunit C: gatC (ACHOLT_17950).
L-Glutamyl-tRNA(Gln) <=> L-Glutamate. ATP + L-Glutamate + tRNA(Gln) <=> AMP + Diphosphate + L-Glutamyl-tRNA(Gln) (R03651, EC 6.1.1.24). Catalysed by nondiscriminating glutamyl-tRNA synthetase: gltX.
Acyl-[acyl-carrier protein] + Malonyl-[acyl-carrier protein] <=> 3-Oxoacyl-[acyl-carrier protein] + CO2 + Acyl-carrier protein (R02768, EC 2.3.1.179). Catalysed by 3-oxoacyl-[acyl-carrier-protein] synthase II: fabF.

Other genes on the map:
atpE (ACHOLT_04175): F-type H+-transporting ATPase subunit c [K02110]
atpA (ACHOLT_04190): F-type H+/Na+-transporting ATPase subunit alpha [K02111; EC 7.1.2.2, 7.2.2.1]
atpD (ACHOLT_04200): F-type H+/Na+-transporting ATPase subunit beta [K02112; EC 7.1.2.2, 7.2.2.1]

This pathway is Metabolic pathways - Desulfitobacterium nosdiversum.
KEGG pathway dns01100
Class: Pathway map

Modules complete in this genome:
Adenine ribonucleotide biosynthesis, IMP => ADP,ATP (M00049)
Pyruvate oxidation, pyruvate => acetyl-CoA (M00307)
